One subsystem of output_pathwaytools_UTI89 (PaulineGHG/aucomana), a genome-scale metabolic model of an organism or community that the file does not name: 4 reactions and 6 genes.

1. glycerol-3-phosphate dehydrogenase (NAD+)
   H+ + glycerone phosphate + NAD(P)H => sn-glycerol 3-phosphate + NAD(P)+  (cytosol)
   Genes: UTI89_C4149

2. glycerol-3-phosphate acyltransferase
   an acyl-CoA + sn-glycerol 3-phosphate => a 1-acyl-sn-glycerol 3-phosphate + CoA  (cytosol)
   Genes: UTI89_C4611

3. 1-acyl-sn-glycerol-3-phosphate acyltransferase
   an acyl-CoA + a 1-acyl-sn-glycerol 3-phosphate => a 1,2-diacyl-sn-glycerol 3-phosphate + CoA  (cytosol)
   Genes: (UTI89_C4450) or (UTI89_C3444)

4. phosphatidate cytidylyltransferase
   H+ + CTP + a 1,2-diacyl-sn-glycerol 3-phosphate => a CDP-diacylglycerol + diphosphate  (cytosol)
   Genes: (UTI89_C0190) or (UTI89_C1631)

Genes: UTI89_C0190, UTI89_C1631, UTI89_C4149, UTI89_C4611, UTI89_C4450, UTI89_C3444

Subsystem: CDP-diacylglycerol biosynthesis I